iFF708 (Sophlechim/Modelagem-in-silico-de-plataformas-microbianas-em-escala-gen-mica): Glycogen metabolism
Organism: Saccharomyces cerevisiae S288C
4 reactions and 4 genes.

1. Glycogen [starch] synthase isoform 1, EC 2.4.1.11
   UDP-glucose_C15H24N2O17P2 => UDP_C9H14N2O12P2 + glycogen_C24H42O21  (cytosol)
   Genes: GSY1

2. Glycogen phosphorylase, EC 2.4.1.1
   phosphate_H3O4P + glycogen_C24H42O21 => D-glucose 1-phosphate_C6H13O9P  (cytosol)
   Genes: GPH1

3. 1,4-alpha-glucan-branching enzyme, EC 2.4.1.18
   phosphate_H3O4P + glycogen_C24H42O21 => D-glucose 1-phosphate_C6H13O9P  (cytosol)
   Genes: GLC3

4. Glycogen [starch] synthase isoform 2, EC 2.4.1.11
   UDP-glucose_C15H24N2O17P2 => UDP_C9H14N2O12P2 + glycogen_C24H42O21  (cytosol)
   Genes: GSY2

Genes: GSY1, GSY2, GPH1, GLC3